One subsystem of DBVPG1373 (cdanielmachado/yeast_36_strains), a genome-scale metabolic model of Saccharomyces cerevisiae S288C: 26 reactions and 10 genes.
The model file names no subsystems; reactions are grouped by the subsystem or pathway that their identifiers have in BiGG, VMH, KEGG or MetaCyc, so a group may be only a fragment of its pathway.

reaction | equation | compartment | EC | gene rule | PMID
L arginine transport in via proton antiport  vacuolar | L-Arginine [cytosol] + H+ [vacuole] → L-Arginine [vacuole] + H+ [cytosol] | several | - | VBA2 | -
L aspartate transport out via proton symport  vacuolar | L-Aspartate [vacuole] + H+ [vacuole] → L-Aspartate [cytosol] + H+ [cytosol] | several | - | AVT6 | -
CO2 vacuolar transport | CO2 [cytosol] ⇌ CO2 [vacuole] | several | - | - | -
Glycogen vacuolar  transport  via autophagy | Glycogen [cytosol] → Glycogen [vacuole] | several | - | - | -
Glucose transport  vacuolar | D-Glucose [cytosol] ⇌ D-Glucose [vacuole] | several | - | - | -
L glutamate transport out via proton symport  vacuolar | L-Glutamate [vacuole] + H+ [vacuole] → L-Glutamate [cytosol] + H+ [cytosol] | several | - | AVT6 | -
Reduced glutathione via ABC system  vacuolar | ATP [vacuole] + Reduced glutathione [cytosol] + H2O [vacuole] → ADP [vacuole] + Reduced glutathione [vacuole] + H+ [vacuole] + Phosphate [vacuole] | several | - | YCF1 | -
H2O transport  vacuolar | H2O [cytosol] ⇌ H2O [vacuole] | several | - | - | -
L histidine transport in via proton antiport  vacuolar | H+ [vacuole] + L-Histidine [cytosol] → H+ [cytosol] + L-Histidine [vacuole] | several | - | VBA1 or VBA2 or VBA3 | -
L cystine transport via proton symport  vacuolar | L Cystine [vacuole] + H+ [vacuole] → L Cystine [cytosol] + H+ [cytosol] | several | - | ERS1 | -
L lysine transport in via proton antiport  vacuolar | H+ [vacuole] + L-Lysine [cytosol] → H+ [cytosol] + L-Lysine [vacuole] | several | - | VBA3 or VBA2 or VBA1 | -
Phosphatidylethanolamine vacuolar transport  yeast specific | Phosphatidylethanolamine yeast specific [cytosol] ⇌ Phosphatidylethanolamine yeast specific [vacuole] | several | - | - | -
Phosphate vacuolar transport via proton symport | H+ [cytosol] + Phosphate [cytosol] ⇌ H+ [vacuole] + Phosphate [vacuole] | several | - | - | -
Phosphatidylserine vacuolar transport  yeast specific | Phosphatidylserine yeast specific [cytosol] ⇌ Phosphatidylserine yeast specific [vacuole] | several | - | - | -
Taurcholate via ABC system  vacuolar | ATP [vacuole] + H2O [vacuole] + Taurocholic acid [cytosol] → ADP [vacuole] + H+ [vacuole] + Phosphate [vacuole] + Taurocholic acid [vacuole] | several | - | YBT1 | -
Trehalose vacuolar transport via proton symport | H+ [cytosol] + Trehalose [cytosol] ⇌ H+ [vacuole] + Trehalose [vacuole] | several | - | - | -
L asparagine transport in via proton antiport  vacuolar | L-Asparagine [cytosol] + H+ [vacuole] → L-Asparagine [vacuole] + H+ [cytosol] | several | - | AVT1 | -
L asparagine transport out via proton symport  vacuolar | L-Asparagine [vacuole] + H+ [vacuole] → L-Asparagine [cytosol] + H+ [cytosol] | several | - | AVT3 or AVT4 | -
L glutamine transport in via proton antiport  vacuolar | L-Glutamine [cytosol] + H+ [vacuole] → L-Glutamine [vacuole] + H+ [cytosol] | several | - | AVT1 | -
L glutamine transport out via proton symport  vacuolar | L-Glutamine [vacuole] + H+ [vacuole] → L-Glutamine [cytosol] + H+ [cytosol] | several | - | AVT3 or AVT4 | -
L isoleucine transport in via proton antiport  vacuolar | H+ [vacuole] + L-Isoleucine [cytosol] → H+ [cytosol] + L-Isoleucine [vacuole] | several | - | AVT1 | -
L isoleucine transport out via proton symport  vacuolar | H+ [vacuole] + L-Isoleucine [vacuole] → H+ [cytosol] + L-Isoleucine [cytosol] | several | - | AVT3 or AVT4 | -
L leucine transport in via proton antiport  vacuolar | H+ [vacuole] + L-Leucine [cytosol] → H+ [cytosol] + L-Leucine [vacuole] | several | - | AVT1 | -
L leucine transport out via proton symport  vacuolar | H+ [vacuole] + L-Leucine [vacuole] → H+ [cytosol] + L-Leucine [cytosol] | several | - | AVT4 or AVT3 | -
L tyrosine transport in via proton antiport  vacuolar | H+ [vacuole] + L-Tyrosine [cytosol] → H+ [cytosol] + L-Tyrosine [vacuole] | several | - | VBA2 or AVT1 | -
L tyrosine transport out via proton symport  vacuolar | H+ [vacuole] + L-Tyrosine [vacuole] → H+ [cytosol] + L-Tyrosine [cytosol] | several | - | AVT3 or AVT4 | -

Genes: VBA2, AVT1, AVT3, AVT4, AVT6, YCF1, VBA1, VBA3, ERS1, YBT1

Subsystem: Transport, Vacuolar